bin15.mdl (vicru93/Community-scale-metabolic-modelling-in-AD): Nitrogen metabolism
Organism: an organism or community that the file does not name
4 reactions and 2 genes.
The model file names no subsystems; reactions are grouped by the subsystem or pathway that their identifiers have in BiGG, VMH, KEGG or MetaCyc, so a group may be only a fragment of its pathway.

1. nitrous-oxide:NAD+ oxidoreductase, EC 1.7.1.14
   NADH [cytosol] + H+ [cytosol] + 2 NO [extracellular space] → H2O [cytosol] + NAD [cytosol] + Nitrous oxide [extracellular space]
   Genes: bin15.fa_assembly.RAST.CDS.2235_mRNA and bin15.fa_assembly.RAST.CDS.2235

2. carbamate hydro-lyase, EC 4.2.1.104, 3.5.1.110
   2 H+ + Carbamate → CO2 + NH3  (cytosol)

3. carbonate hydro-lyase (carbon-dioxide-forming), EC 4.2.1.1
   H2O + CO2 → H+ + H2CO3  (cytosol)

4. nitrite Reductase (Ubiquinole-8, periplasm)
   2 H+ + Nitrite + 3 Ubiquinol-8 → 2 H2O + NH3 + 3 Ubiquinone-8  (cytosol)

Genes: bin15.fa_assembly.RAST.CDS.2235_mRNA, bin15.fa_assembly.RAST.CDS.2235